One subsystem of AGORA2 Streptococcus agalactiae FSL S3 005, a genome-scale metabolic model of Streptococcus agalactiae FSL S3 005, version 2.01: 6 reactions and 6 genes.

reaction | equation | compartment | EC | gene rule | PMID
ATP:1D-Myo-Inositol-1, 3, 4, 6-Tetrakisphosphate 5-Phosphotransferase | ATP + myo-inositol 1,3,4,6-tetrakisphosphate(8-) -> ADP + H+ + myo-inositol 1,3,4,5,6-pentakisphosphate(10-) | cytosol | 2.7.1.140 | SAG0046_RS115225 or WP_000604242.1 | -
myo-Inositol-hexakisphosphate 6-phosphohydrolase | H2O + myo-inositol hexakisphosphate(12-) <-> myo-inositol 1,3,4,5,6-pentakisphosphate(10-) + phosphate | cytosol | - | SAG0046_RS116245 | -
Myo-Inositol 1-Phosphatase | H2O + 1D-myo-inositol 1-phosphate(2-) -> myo-inositol + phosphate | cytosol | 3.1.3.25 | SAG0046_RS112655 | -
Myo-Inositol 3-Phosphatase | H2O + 1D-myo-inositol 3-phosphate(2-) -> myo-inositol + phosphate | cytosol | 3.1.3.25 | SAG0046_RS112655 | -
Myo-Inositol 4-Phosphatase | H2O + 1D-myo-inositol 4-phosphate(2-) -> myo-inositol + phosphate | cytosol | 3.1.3.25 | SAG0046_RS112655 | -
ATP:1-phosphatidyl-1D-myo-inositol-4-phosphate 5-phosphotransferase | ATP + 1-phosphatidyl-1D-myo-inositol 4-phosphate(3-) <-> ADP + H+ + phosphatidylinositol 4,5-bisphosphate | cytosol | - | WP_017644813.1 or QOR44_RS03075 [WP_001127193.1] | -

Subsystem: Inositol phosphate metabolism